One subsystem of 2130.41 (emmamglass/PATHGENN), a genome-scale metabolic model of Ureaplasma urealyticum: 44 reactions and 16 genes.
The model file names no subsystems; reactions are grouped by the subsystem or pathway that their identifiers have in BiGG, VMH, KEGG or MetaCyc, so a group may be only a fragment of its pathway.
Gene identifiers with a prefix, such as uue:UUR10_0061, appear to be sequence matches in KEGG and can belong to other species.

1. 2',3'-Cyclic UMP 3'-nucleotidohydrolase, EC 3.1.4.16
   2',3'-Cyclic UMP + H2O ⇌ 3'-UMP + H+  (cytosol)
   Genes: uue:UUR10_0061 or uur:UU055

2. 3'-nucleotidase (3'-UMP), EC 3.1.3.6
   H2O + 3'-UMP → Phosphate + Uridine  (cytosol)
   Genes: uue:UUR10_0061 or uur:UU055

3. ITP:uridine 5'-phosphotransferase, EC 2.7.1.48
   ITP + Uridine ⇌ IDP + H+ + UMP  (cytosol)
   Genes: uue:UUR10_0339

4. ITP:cytidine 5'-phosphotransferase, EC 2.7.1.48
   ITP + Cytidine ⇌ CMP + H+ + IDP  (cytosol)
   Genes: uue:UUR10_0339

5. Ump Kinase, EC 2.7.4.14, 2.7.4.22, 2.7.4.4
   UMP + ATP + H+ ⇌ UDP + ADP  (cytosol)
   Genes: uue:UUR10_0596 or uue:UUR10_0349

6. Rxnqt-4150, EC 3.1.3.5
   H2O + UMP → Uridine + Phosphate  (cytosol)
   Genes: uue:UUR10_0061 or uur:UU055

7. dUTP:uridine 5'-phosphotransferase, EC 2.7.1.48
   dUTP + Uridine ⇌ dUDP + H+ + UMP  (cytosol)
   Genes: uue:UUR10_0339

8. dGTP:uridine 5'-phosphotransferase, EC 2.7.1.48
   dGTP + Uridine ⇌ H+ + UMP + dGDP  (cytosol)
   Genes: uue:UUR10_0339

9. GTP:uridine 5'-phosphotransferase, EC 2.7.1.48
   GTP + Uridine ⇌ GDP + H+ + UMP  (cytosol)
   Genes: uue:UUR10_0339

10. UTP:uridine 5'-phosphotransferase, EC 2.7.1.48
   UTP + Uridine ⇌ UDP + H+ + UMP  (cytosol)
   Genes: uue:UUR10_0339

11. dCTP:uridine 5'-phosphotransferase, EC 2.7.1.48
   Uridine + dCTP ⇌ H+ + UMP + dCDP  (cytosol)
   Genes: uue:UUR10_0339

12. dTTP:uridine 5'-phosphotransferase, EC 2.7.1.48
   Uridine + TTP ⇌ H+ + UMP + dTDP  (cytosol)
   Genes: uue:UUR10_0339

13. ATP:uridine 5'-phosphotransferase, EC 2.7.1.48
   ATP + Uridine ⇌ ADP + H+ + UMP  (cytosol)
   Genes: uue:UUR10_0339

14. dATP:uridine 5'-phosphotransferase, EC 2.7.1.48
   dATP + Uridine ⇌ H+ + UMP + dADP  (cytosol)
   Genes: uue:UUR10_0339

15. dATP:cytidine 5'-phosphotransferase, EC 2.7.1.48
   dATP + Cytidine ⇌ CMP + H+ + dADP  (cytosol)
   Genes: uue:UUR10_0339

16. dTTP:cytidine 5'-phosphotransferase, EC 2.7.1.48
   TTP + Cytidine ⇌ dTDP + CMP + H+  (cytosol)
   Genes: uue:UUR10_0339

17. Thymidylate Kinase, EC 2.7.4.12, 2.7.4.13, 2.7.4.9
   ATP + H+ + dTMP ⇌ ADP + dTDP  (cytosol)
   Genes: uue:UUR10_0020

18. Cytidylate Kinase, EC 2.7.4.14, 2.7.4.25
   ATP + H+ + dCMP ⇌ dCDP + ADP  (cytosol)
   Genes: uue:UUR10_0349

19. dCTP:cytidine 5'-phosphotransferase, EC 2.7.1.48
   dCTP + Cytidine ⇌ CMP + H+ + dCDP  (cytosol)
   Genes: uue:UUR10_0339

20. dGTP:cytidine 5'-phosphotransferase, EC 2.7.1.48
   dGTP + Cytidine ⇌ CMP + H+ + dGDP  (cytosol)
   Genes: uue:UUR10_0339

21. dUTP:cytidine 5'-phosphotransferase, EC 2.7.1.48
   dUTP + Cytidine ⇌ CMP + H+ + dUDP  (cytosol)
   Genes: uue:UUR10_0339

22. ATP:dUMP phosphotransferase, EC 2.7.4.4, 2.7.4.9
   ATP + H+ + dUMP ⇌ ADP + dUDP  (cytosol)
   Genes: uue:UUR10_0020

23. Cytidine Deaminase, EC 3.5.4.5
   H2O + H+ + Cytidine ⇌ NH3 + Uridine  (cytosol)
   Genes: uue:UUR10_0622

24. Cytidine-5'-Monophosphate Phosphohydrolase, EC 3.1.3.5, 3.1.3.91
   CMP + H2O → Cytidine + Phosphate  (cytosol)
   Genes: uue:UUR10_0061 or uur:UU055

25. UTP:cytidine 5'-phosphotransferase, EC 2.7.1.48
   UTP + Cytidine ⇌ UDP + CMP + H+  (cytosol)
   Genes: uue:UUR10_0339

26. ATP:cytidine 5'-phosphotransferase, EC 2.7.1.-, 2.7.1.213, 2.7.1.48
   ATP + Cytidine ⇌ ADP + CMP + H+  (cytosol)
   Genes: uue:UUR10_0339

27. GTP:cytidine 5'-phosphotransferase, EC 2.7.1.-, 2.7.1.48
   GTP + Cytidine ⇌ GDP + CMP + H+  (cytosol)
   Genes: uue:UUR10_0339

28. 2',3'-Cyclic CMP 3'-nucleotidohydrolase, EC 3.1.4.16
   2',3'-Cyclic CMP + H2O ⇌ 3'-CMP + H+  (cytosol)
   Genes: uue:UUR10_0061 or uur:UU055

29. 3'-nucleotidase (3'-cMP), EC 3.1.3.6
   H2O + 3'-CMP → Phosphate + Cytidine  (cytosol)
   Genes: uue:UUR10_0061 or uur:UU055

30. Cytidylate Kinase, EC 2.7.4.14, 2.7.4.25
   ATP + CMP + H+ ⇌ CDP + ADP  (cytosol)
   Genes: uue:UUR10_0349

31. CTP synthase, EC 6.3.4.2
   H2O + ATP + L-Glutamine + UTP → ADP + Phosphate + L-Glutamate + CTP + 2 H+  (cytosol)
   Genes: uue:UUR10_0282

32. Utp:Ammonia Ligase (Adp-Forming), EC 6.3.4.2
   ATP + NH3 + UTP → ADP + Phosphate + CTP + 2 H+  (cytosol)
   Genes: uue:UUR10_0282

33. Thioredoxin Reductase (Nadph), EC 1.6.4.5, 1.8.1.9
   trdox + NADPH + H+ ⇌ trdrd + NADP  (cytosol)
   Genes: chy:CHY_0560 or uue:UUR10_0080

34. CARBPSYN-RXN, EC 6.3.5.5
   H2CO3 + H2O + 2 ATP + L-Glutamine → Carbamoylphosphate + 2 ADP + Phosphate + L-Glutamate + 2 H+  (cytosol)
   Genes: haxi:HAALTHF_04080n

35. ATP:deoxycitidine 5'-phosphotransferase, EC 2.7.1.145, 2.7.1.74
   Deoxycytidine + ATP ⇌ dCMP + ADP + H+  (cytosol)
   Genes: uue:UUR10_0098

36. 5'-Nucleotidase (Dcmp), EC 3.1.3.-, 3.1.3.5
   H2O + dCMP → Phosphate + Deoxycytidine  (cytosol)
   Genes: uue:UUR10_0061 or uur:UU055

37. Deoxycytidine aminohydrolase, EC 3.5.4.14, 3.5.4.5
   H2O + H+ + Deoxycytidine ⇌ NH3 + Deoxyuridine  (cytosol)
   Genes: uue:UUR10_0622

38. deoxyuridine:orthophosphate 2-deoxy-D-ribosyltransferase, EC 2.4.2.1, 2.4.2.23, 2.4.2.3
   Phosphate + Deoxyuridine ⇌ Uracil + deoxyribose-1-phosphate  (cytosol)
   Genes: uue:UUR10_0279 or uue:UUR10_0377

39. UMP diphosphorylase, EC 2.4.2.9
   Uracil + PRPP → PPi + H+ + UMP  (cytosol)
   Genes: uue:UUR10_0130

40. Thymidine:Phosphate Deoxy-Alpha-D-Ribosyltransferase, EC 2.4.2.2, 2.4.2.4
   Phosphate + Thymidine ⇌ Thymine + deoxyribose-1-phosphate  (cytosol)
   Genes: uue:UUR10_0377

41. ATP:deoxyuridine 5'-phosphotransferase, EC 2.7.1.21
   ATP + Deoxyuridine ⇌ ADP + H+ + dUMP  (cytosol)
   Genes: uue:UUR10_0699

42. 5'-Nucleotidase (Dump), EC 3.1.3.5
   dUMP + H2O → Deoxyuridine + Phosphate  (cytosol)
   Genes: uue:UUR10_0061 or uur:UU055

43. 5'-nucleotidase (dTMP), EC 3.1.3.35, 3.1.3.5
   dTMP + H2O → Thymidine + Phosphate  (cytosol)
   Genes: uue:UUR10_0061 or uur:UU055

44. ATP:thymidine 5'-phosphotransferase, EC 2.7.1.21
   Thymidine + ATP ⇌ dTMP + ADP + H+  (cytosol)
   Genes: uue:UUR10_0699

Genes: uue:UUR10_0596, uue:UUR10_0349, uue:UUR10_0098, uue:UUR10_0061, uur:UU055, uue:UUR10_0339, uue:UUR10_0279, uue:UUR10_0377, uue:UUR10_0282, chy:CHY_0560, uue:UUR10_0080, uue:UUR10_0699, haxi:HAALTHF_04080n, uue:UUR10_0130, uue:UUR10_0622, uue:UUR10_0020

Subsystem: Pyrimidine metabolism